Lactobacillus plantarum strain P67 (Tjmoutinho/Lactobacillus), a genome-scale metabolic model of Lactiplantibacillus plantarum: subsystems with one or two reactions
The model file names no subsystems; reactions are grouped by the subsystem or pathway that their identifiers have in BiGG, VMH, KEGG or MetaCyc, so a group may be only a fragment of its pathway.

Biosynthesis of siderophore group nonribosomal peptides
- H2O + Isochorismate => Pyruvate + 2,3-Dihydroxy-2,3-dihydrobenzoate in the cytosol. Isochorismate pyruvate-hydrolase (EC 3.3.2.1), encoded by 1590_._332_._peg_._203.

Limonene and pinene degradation
- H2O + NAD + trans-2-Methyl-5-isopropylhexa-2,5-dienal <=> NADH + 2 H+ + trans-2-Methyl-5-isopropylhexa-2,5-dienoic acid in the cytosol. trans-2-Methyl-5-isopropylhexa-2,5-dienal dehydrogenase (EC 1.2.1.-), encoded by 1590_._332_._peg_._2065.
- H2O + NAD + cis-2-Methyl-5-isopropylhexa-2,5-dienal <=> NADH + 2 H+ + cis-2-Methyl-5-isopropylhexa-2,5-dienoic acid in the cytosol. cis-2-Methyl-5-isopropylhexa-2,5-dienal dehydrogenase (EC 1.2.1.-), encoded by 1590_._332_._peg_._2065.

S-adenosyl-L-methionine cycle I
- S-Ribosylhomocysteine => Homocysteine + 4-5-dihydroxy-2-3-pentanedione in the cytosol. S-ribosylhomocysteine lyase (EC 4.4.1.21), encoded by 1590_._332_._peg_._1010.

superpathway of purines degradation in plants
- H2O + H+ + Guanosine <=> NH3 + Xanthosine in the cytosol. Guanosine aminohydrolase (EC 3.5.4.15), encoded by 1590_._332_._peg_._2080.

homospermidine biosynthesis
- Putrescine + Spermidine <=> 1,3-Propanediamine + Homospermidine in the cytosol. Spermidine:putrescine 4-aminobutyltransferase (propane-1,3-diamine-forming) (EC 2.5.1.44, 2.5.1.45), encoded by 1590_._332_._peg_._1926.

(aminomethyl)phosphonate degradation
- H2O + PPi => 2 Phosphate + H+ in the cytosol. diphosphate phosphohydrolase (EC 3.6.1.1), encoded by 1590_._332_._peg_._359.

Tropane, piperidine and pyridine alkaloid biosynthesis
- 2 Putrescine <=> NH3 + Homospermidine in the cytosol. Putrescine:putrescine 4-aminobutyltransferase (ammonia-forming) (EC 2.5.1.44), encoded by 1590_._332_._peg_._1926.

2-deoxy-D-glucose 6-phosphate degradation
- NAD + 2-Deoxy-D-gluconate <=> NADH + H+ + 3-Dehydro-2-deoxy-D-gluconate in the cytosol. 2-deoxy-D-gluconate 3-dehydrogenase (EC 1.1.1.125), encoded by 1590_._332_._peg_._718.

Inositol phosphate metabolism
- H2O + Inositol 1-phosphate => Phosphate + L-Inositol in the cytosol. 1D-myo-Inositol 1-phosphate phosphohydrolase (EC 3.1.3.25), encoded by 1590_._332_._peg_._1646.
- H2O + Inositol 4-phosphate => Phosphate + L-Inositol in the cytosol. 1D-myo-Inositol 4-phosphate phosphohydrolase (EC 3.1.3.25), encoded by 1590_._332_._peg_._1646.

pyruvate fermentation to opines
- H2O + NAD + beta-Alanopine <=> NADH + Pyruvate + H+ + beta-Alanine in the cytosol. N-(D-1-carboxyethyl)-beta-alanine:NAD+ oxidoreductase (beta-alanine-forming) (EC 1.5.1.26), encoded by 1590_._332_._peg_._1214.

L-proline biosynthesis II (from arginine)
- H2O + 2 H+ + Citrulline <=> CO2 + NH3 + Ornithine in the cytosol. L-Citrulline N5-carbamoyldihydrolase (EC 3.5.1.20), encoded by 1590_._332_._peg_._2064 or 1590_._332_._peg_._481 or 1590_._332_._peg_._694 or 1590_._332_._peg_._823.

poly(ribitol phosphate) wall teichoic acid biosynthesis I (B. subtilis)
- UDP-N-acetyl-D-mannosamine + Undecaprenyl diphospho N-acetyl-glucosamine <=> UDP + N-Acetyl-beta-D-mannosaminyl-1,4-N-acetyl-D- glucosaminyldiphosphoundecaprenol in the cytosol. UDP-N-acetyl-D-mannosamine:N-acetyl-beta-D-glucosaminyldiphosphoundecaprenol beta-1,4-N-acetylmannosaminyltransferase (EC 2.4.1.187), encoded by 1590_._332_._peg_._874.

fructan biosynthesis
- 2 Sucrose <=> D-Glucose + 1F-beta-D-Fructosylsucrose in the cytosol. sucrose:sucrose 1'-beta-D-fructosyltransferase (EC 2.4.1.99), encoded by 1590_._332_._peg_._1777 or 1590_._332_._peg_._875.

glycerol degradation I
- Glycerol [cytosol] <=> Glycerol [extracellular]. glycerol transport in/out via diffusion reversible, encoded by 1590_._332_._peg_._1746 or 1590_._332_._peg_._2837 or 1590_._332_._peg_._514 or 1590_._332_._peg_._565 or 1590_._332_._peg_._773.

citrate lyase activation
- ATP + Dephospho-CoA <=> Adenine + 2'-(5''-triphosphoribosyl)-3'-dephospho-CoA in the cytosol. ATP:3'-dephospho-CoA 5-triphosphoribosyltransferase (EC 2.4.2.52, 2.7.8.25), encoded by 1590_._332_._peg_._1869.

Clavulanic acid biosynthesis
- L-Arginine + Glyceraldehyde3-phosphate <=> Phosphate + H+ + L-N2-(2-Carboxyethyl)arginine in the cytosol. rxn03762 (EC 2.5.1.66), encoded by 1590_._332_._peg_._1881 or 1590_._332_._peg_._2018.

Synthesis and degradation of ketone bodies
- H2O + Acetyl-CoA + Acetoacetyl-CoA => CoA + H+ + HMG-CoA in the cytosol. acetyl-CoA:acetoacetyl-CoA C-acetyltransferase (thioester-hydrolysing, carboxymethyl-forming) (EC 2.3.3.10, 4.1.3.5), encoded by 1590_._332_._peg_._1055.

Arachidonic acid metabolism
- 2 GSH + 15(S)-HPETE <=> H2O + Oxidized glutathione + 15(S)-HETE in the cytosol. Glutathione: 15-HPETE oxidoreductase (EC 1.11.1.9), encoded by 1590_._332_._peg_._610.
- 2 GSH + 5(S)-HPETE <=> H2O + Oxidized glutathione + 5-HETE in the cytosol. Glutathione: 5-HPETE oxidoreductase (EC 1.11.1.9), encoded by 1590_._332_._peg_._610.

Ether lipid metabolism
- CMP + 2 H+ + Plasmenylethanolamine <=> CDPethanolamine + 1-Alkenyl-2-acylglycerol in the cytosol. rxn07261 (EC 2.7.8.1), encoded by 1590_._332_._peg_._2443.
- CDPethanolamine + 1-Alkyl-2-acylglycerol <=> CMP + 2 H+ + 1-Alkyl-2-acylglycerophosphoethanolamine in the cytosol. CDPethanolamine:1-alkyl-2-acylglycerol ethanolaminephosphotransferase (EC 2.7.8.1), encoded by 1590_._332_._peg_._2443.

Lipoic acid metabolism
- ATP + Lipoate <=> PPi + Lipoyl-AMP in the cytosol. ATP:lipoate adenylyltransferase (EC 2.7.7.63), encoded by 1590_._332_._peg_._1811 or 1590_._332_._peg_._1812 or 1590_._332_._peg_._1933.

succinoglycan biosynthesis
- UDP-galactose + Undecaprenylphosphate <=> UMP + alpha-D-Galactosyl-diphosphoundecaprenol in the cytosol. UDP galactose:undecaprenyl-phosphate galactose phosphotransferase (EC 2.7.8.6), encoded by 1590_._332_._peg_._1609 or 1590_._332_._peg_._3028 or 1590_._332_._peg_._3165.

Polycyclic aromatic hydrocarbon degradation
- H2O + NAD + 1-Hydroxy-2-naphthaldehyde <=> NADH + 2 H+ + 1-Hydroxy-2-naphthoate in the cytosol. rxn03921 (EC 1.2.1.-), encoded by 1590_._332_._peg_._2065.
- H2O + NAD + o-Formylbenzoic acid <=> NADH + 2 H+ + Phthalate in the cytosol. 2-formylbenzoate:NAD+ oxidoreductase (EC 1.2.1.78), encoded by 1590_._332_._peg_._2065.

Chloroalkane and chloroalkene degradation
- NAD + trans-3-Chloro-2-propene-1-ol <=> NADH + H+ + 3-Chloroallyl aldehyde in the cytosol. trans-3-Chloro-2-propene-1-ol:NAD+ oxidoreductase (EC 1.1.1.1), encoded by 1590_._332_._peg_._1707 or 1590_._332_._peg_._206 or 1590_._332_._peg_._2346 or 1590_._332_._peg_._2360 or 1590_._332_._peg_._402.
- NAD + cis-3-Chloro-2-propene-1-ol <=> NADH + H+ + cis-3-Chloroallyl aldehyde in the cytosol. cis-3-Chloro-2-propene-1-ol:NAD+ oxidoreductase (EC 1.1.1.1), encoded by 1590_._332_._peg_._1707 or 1590_._332_._peg_._206 or 1590_._332_._peg_._2346 or 1590_._332_._peg_._2360 or 1590_._332_._peg_._402.

Flavone and flavonol biosynthesis
- S-Adenosyl-L-methionine + Apigenin <=> S-Adenosyl-homocysteine + H+ + Acacetin in the cytosol. S-Adenosyl-L-methionine:5,7,4'-trihydroxyflavone 4'-O-methyltransferase (EC 2.1.1.75), encoded by 1590_._332_._peg_._1262 or 1590_._332_._peg_._235.

Butanoate metabolism
- ACTN <=> (S)-Acetoin in the cytosol. (R)-Acetoin racemase (EC 5.1.2.4), encoded by 1590_._332_._peg_._171 or 1590_._332_._peg_._690.

rubber biosynthesis
- Isopentenyldiphosphate + Farnesyldiphosphate => PPi + H+ + trans,trans,cis-Geranylgeranyl diphosphate in the cytosol. Farnesyl diphosphate:Isopentenyl diphosphate farnesyl cistransferase (EC 2.5.1.-), encoded by 1590_._332_._peg_._1069.

Nitrogen metabolism
- H2O + NADP + Nitrite <=> NADPH + H+ + Nitrate in the cytosol. nitrite:NADP+ oxidoreductase (EC 1.7.1.2, 1.7.1.3), encoded by 1590_._332_._peg_._2927.

Biotin metabolism
- H2O + Biocytin <=> L-Lysine + BIOT in the cytosol. N6-D-Biotinyl-L-lysine amidohydrolase (EC 3.5.1.12), encoded by 1590_._332_._peg_._1165.

sophoraflavanone G biosynthesis
- DMAPP + Leachianone G <=> PPi + H+ + Sophoraflavanone G in the cytosol. dimethylallyl-diphosphate:leachianone-G 2''-dimethylallyltransferase (EC 2.5.1.71), encoded by 1590_._332_._peg_._132.

galactitol degradation
- NAD + Galactitol 1-phosphate <=> NADH + L-Tagatose 6-phosphate in the cytosol. galactitol-1-phosphate:NAD+ oxidoreductase (EC 1.1.1.251), encoded by 1590_._332_._peg_._684.

glycerol degradation V
- Phosphoenolpyruvate + Glycerone <=> Pyruvate + Glycerone-phosphate in the cytosol. Phosphoenolpyruvate:glycerone phosphotransferase (EC 2.7.1.121), encoded by 1590_._332_._peg_._564 or 1590_._332_._peg_._564 or 1590_._332_._peg_._563 or (1590_._332_._peg_._561 or 1590_._332_._peg_._562).

Fatty Acid Degradation
- NAD + 1-Alcohol <=> NADH + H+ + RCHO in the cytosol. primary_alcohol:NAD+ oxidoreductase (EC 1.1.1.1, 1.1.1.71), encoded by 1590_._332_._peg_._1707 or 1590_._332_._peg_._206 or 1590_._332_._peg_._2346 or 1590_._332_._peg_._2360 or 1590_._332_._peg_._402.
- 2 Acetyl-CoA => CoA + Acetoacetyl-CoA in the cytosol. Acetyl-CoA:acetyl-CoA C-acetyltransferase (EC 2.3.1.9), no gene assigned.

heterolactic fermentation
- NAD + 6-Phospho-D-gluconate <=> NADH + CO2 + D-Ribulose5-phosphate in the cytosol. rxn11040 (EC 1.1.1.343, 1.1.1.44), encoded by 1590_._332_._peg_._100 or 1590_._332_._peg_._2993.

ATP biosynthesis
- ADP [cytosol] + Phosphate [cytosol] + 4 H+ [extracellular] <=> H2O [cytosol] + ATP [cytosol] + 3 H+ [cytosol]. F(1)-ATPase (EC 3.6.3.14, 7.1.2.2), encoded by 1590_._332_._peg_._1877 and 1590_._332_._peg_._1878 and 1590_._332_._peg_._1879 and 1590_._332_._peg_._1880.

D-Alanine metabolism
- L-Alanine <=> D-Alanine in the cytosol. alanine racemase (EC 5.1.1.1), encoded by 1590_._332_._peg_._2029 or 1590_._332_._peg_._85.
- ATP + 2 D-Alanine => ADP + Phosphate + H+ + Ala-Ala in the cytosol. D-AlanineD-Alanine ligase (ADP-forming) (EC 6.3.2.4), no gene assigned.

Lipopolysaccharide biosynthesis
- CTP + KDO => PPi + H+ + CMP-KDO in the cytosol. CTP:3-deoxy-D-manno-octulosonate cytidylyltransferase (EC 2.7.7.38), encoded by 1590_._332_._peg_._1070.

superpathway of methylglyoxal degradation
- D-Lactate + Ubiquinone-8 => Pyruvate + Ubiquinol-8 in the cytosol. D-lactate dehydrogenase (EC 1.1.-.-, 1.1.2.4, 1.1.5.-), encoded by 1590_._332_._peg_._1063 or 1590_._332_._peg_._1405.

aerobic respiration I (cytochrome c)
- NADH + H+ + Ubiquinone-8 => NAD + Ubiquinol-8 in the cytosol. dihydronicotinamide adenine dinucleotide-coenzyme Q reductase (EC 1.6.5.2, 1.6.5.3, 1.6.5.9), encoded by 1590_._332_._peg_._1693.

dibenzothiophene desulfurization
- H2O + 2'-Hydroxybiphenyl-2-sulfinate <=> Sulfite + 2-Biphenylol in the cytosol. 2'-hydroxybiphenyl-2-sulfinate sulfohydrolase (EC 3.13.1.3), encoded by 1590_._332_._peg_._568 or 1590_._332_._peg_._583 or 1590_._332_._peg_._586.

lactose degradation II
- H2O + 3-Ketolactose <=> beta-D-Glucose + 3-Keto-beta-D-galactose in the cytosol. 3-Ketolactose galactohydrolase (EC 3.2.1.23), encoded by 1590_._332_._peg_._747.

Carotenoid biosynthesis
- Violaxanthin <=> Neoxanthin in the cytosol. violaxanthin-neoxanthin isomerase (epoxide-opening) (EC 5.3.99.9), encoded by 1590_._332_._peg_._1258 or 1590_._332_._peg_._910.
- 9'-cis-Neoxanthin <=> 9-cis-Violaxanthin in the cytosol. violaxanthin-neoxanthin isomerase (epoxide-opening) (EC 5.3.99.9), encoded by 1590_._332_._peg_._1258 or 1590_._332_._peg_._910.

Cyanoamino acid metabolism
- (Z)-Phenylacetaldehyde oxime <=> H2O + Benzyl cyanide in the cytosol. (Z)-phenylacetaldehyde-oxime hydro-lyase (EC 4.99.1.7), encoded by 1590_._332_._peg_._2029.

ophiobolin F biosynthesis
- Isopentenyldiphosphate + Geranylgeranyl diphosphate => PPi + H+ + pendp in the cytosol. geranylgeranyl-diphosphate:isopentenyl-diphosphate transtransferase (EC 2.5.1.81), encoded by (1590_._332_._peg_._2647 or 1590_._332_._peg_._2811) or 1590_._332_._peg_._2648.

Metabolism of xenobiotics by cytochrome P450
- NADH + H+ + Chloral hydrate <=> H2O + NAD + Trichloroethanol in the cytosol. Trichloroethanol:NAD+ oxidoreductase (EC 1.1.1.1), encoded by 1590_._332_._peg_._1707 or 1590_._332_._peg_._206 or 1590_._332_._peg_._2346 or 1590_._332_._peg_._2360 or 1590_._332_._peg_._402.

Glycosphingolipid biosynthesis - ganglio series
- CMP-N-acetylneuraminate + GM3 <=> CMP + H+ + GD3 in the cytosol. CMP-N-acetylneuraminate:alpha-N-acetylneuraminyl-2,3-beta-D-galactoside alpha-2,8-N-acetylneuraminyltransferase (EC 2.4.99.8), encoded by 1590_._332_._peg_._153.
- H2O + GM1 <=> Galactose + GM2 in the cytosol. D-Galactosyl-N-acetyl-D-galactosaminyl-(N-acetylneuraminyl)-D- galactosyl-D-glucosylceramide galactohydrolase (EC 3.2.1.23), encoded by 1590_._332_._peg_._747.

Benzoate degradation
- H+ + 4-Carboxymuconolactone => CO2 + 3-oxoadipate-enol-lactone in the cytosol. 4-Carboxymuconolactone carboxy-lyase (EC 4.1.1.44), encoded by 1590_._332_._peg_._1228 or 1590_._332_._peg_._2327.
- H2O + NADP + CO2 + Quinol => NADPH + O2 + 2 H+ + 4-Hydroxybenzoate in the cytosol. 4-hydroxybenzoate,NADPH:oxygen oxidoreductase (1-hydroxylating, decarboxylating) (EC 1.14.13.64), no gene assigned.

L-methionine salvage from L-homocysteine
- Homocysteine + S-Methyl-L-methionine <=> 2 L-Methionine + H+ in the cytosol. S-methylmethionine homocysteine transmethylase (EC 2.1.1.10), encoded by 1590_._332_._peg_._3128.

Zeatin biosynthesis
- ATP + DMAPP <=> PPi + H+ + Isopentenyl-ATP in the cytosol. 2-Isopentenyl-diphosphate:ATP delta2-isopentenyltransferase (EC 2.5.1.-, 2.5.1.112), encoded by 1590_._332_._peg_._2905.
- ADP + DMAPP <=> PPi + H+ + Isopentenyl-ADP in the cytosol. 2-Isopentenyl-diphosphate:ADP delta2-isopentenyltransferase (EC 2.5.1.-, 2.5.1.112), encoded by 1590_._332_._peg_._2905.

L-lysine biosynthesis V
- NADPH + H+ + N2-Acetyl-L-aminoadipyl-delta-phosphate => NADP + Phosphate + N2-Acetyl-L-aminoadipate semialdehyde in the cytosol. rxn04658 (EC 1.2.1.-), encoded by 1590_._332_._peg_._2065.

Sesquiterpenoid and triterpenoid biosynthesis
- Farnesyldiphosphate <=> PPi + H+ + alpha-Farnesene in the cytosol. (2E,6E)-farnesyl-diphosphate lyase [(3E,6E)-alpha-farnesene-forming] (EC 4.2.3.46), encoded by 1590_._332_._peg_._1083.

superpathway of cytosolic glycolysis (plants), pyruvate dehydrogenase and TCA cycle
- NAD + CoA + 2-Oxoglutarate <=> NADH + CO2 + Succinyl-CoA in the cytosol. 2-Oxoglutarate dehydrogenase complex (EC 1.2.1.M9, 1.2.4.2, 1.8.1.4), encoded by 1590_._332_._peg_._2709.

Drug metabolism - other enzymes
- PRPP + 5-FU <=> PPi + 5-Fluorouridine monophosphate in the cytosol. 5-fluorouridine monophosphate:diphosphate phospho-alpha-D-ribosyl-transferase (EC 2.4.2.10), encoded by 1590_._332_._peg_._1821.
- H2O + H+ + 5'-Deoxy-5-fluorocytidine <=> NH3 + Doxifluridine in the cytosol. 5'-deoxy-5-fluorocytidine aminohydrolase (EC 3.5.4.5), encoded by 1590_._332_._peg_._150.

Styrene degradation
- H2O + Acrylamide => NH3 + Acrylate in the cytosol. AMID5 (EC 3.5.1.4), encoded by 1590_._332_._peg_._2563.

C5-Branched dibasic acid metabolism
- CO2 + 2-Oxobutyrate <=> H+ + Methyloxaloacetate in the cytosol. methyloxaloacetate carboxy-lyase (2-oxobutanoate-forming) (EC 4.1.1.3), encoded by 1590_._332_._peg_._269.

Tyrosine metabolism
- O2 + 2 p-hydroxyphenylpyruvate <=> 2 CO2 + 2 4-Hydroxyphenylacetate in the cytosol. 4-Hydroxyphenylpyruvate:oxygen oxidoreductase (decarboxylating) (EC 1.2.3.13), encoded by 1590_._332_._peg_._1384 or 1590_._332_._peg_._1386 or 1590_._332_._peg_._1922 or 1590_._332_._peg_._655 or 1590_._332_._peg_._657.
- NAD + 3,4-Dihydroxyphenylethyleneglycol <=> NADH + H+ + 3,4-Dihydroxymandelaldehyde in the cytosol. 3,4-Dihydroxyphenylethyleneglycol:NAD+ oxidoreductase (EC 1.1.1.1), encoded by 1590_._332_._peg_._1707 or 1590_._332_._peg_._206 or 1590_._332_._peg_._2346 or 1590_._332_._peg_._2360 or 1590_._332_._peg_._402.

sedoheptulose bisphosphate bypass
- ATP + Sedoheptulose7-phosphate <=> ADP + H+ + Sedoheptulose 1,7-bisphosphate in the cytosol. ATP:Sedoheptulose 7-phosphate 1-phosphotransferase (EC 2.7.1.11), encoded by 1590_._332_._peg_._1189 or (1590_._332_._peg_._1442 or 1590_._332_._peg_._2625).

pentose phosphate pathway (oxidative branch) I
- NADP + D-glucose-6-phosphate <=> NADPH + H+ + 6-phospho-D-glucono-1-5-lactone in the cytosol. D-glucose-6-phosphate:NADP+ 1-oxidoreductase (EC 1.1.1.363, 1.1.1.49), encoded by 1590_._332_._peg_._1962.

superpathway of pentose and pentitol degradation
- D-Arabinonate <=> H2O + 2-Dehydro-3-deoxy-D-xylonate in the cytosol. D-Arabinonate hydro-lyase (EC 4.2.1.5), encoded by 1590_._332_._peg_._540.

superpathway of ergosterol biosynthesis I
- NADP + 2 PPi + H+ + Supraene => NADPH + 2 Farnesyldiphosphate in the cytosol. Squalene synthase (EC 2.5.1.21), no gene assigned.

L-isoleucine degradation I
- NAD + CoA + 3MOP => NADH + CO2 + 2-Methylbutyryl-CoA in the cytosol. (S)-3-methyl-2-oxopentanoate:NAD+ 2-oxidoreductase (CoA-methylbutanoylating) (EC 1.2.1.-, 1.2.1.25), no gene assigned.

L-leucine degradation I
- NAD + CoA + 4MOP => NADH + CO2 + Isovaleryl-CoA in the cytosol. 4-methyl-2-oxopentanoate:NAD+ oxidoreductase (CoA-mehtylpropanoylating) (EC 1.2.1.25), no gene assigned.

enterobacterial common antigen biosynthesis
- UDP-N-acetylglucosamine + Undecaprenylphosphate => UMP + Undecaprenyl diphospho N-acetyl-glucosamine in the cytosol. UDP-N-acetyl-D-glucosamine:undecaprenyl-phosphate N-acetyl-D-glucosamine phosphotransferase (EC 2.7.8.33), no gene assigned.